One subsystem of Path2Models BMID000000142710, a genome-scale metabolic model of Candidatus Kinetoplastibacterium oncopeltii TCC290E: 15 reactions and 11 genes.
The model assigns no subsystems; reactions are grouped by the KEGG pathway of their KEGG reaction, so a group may be only a fragment of its pathway. Arrows are two-way because the pipeline did not curate directions.

1. pyruvate:thiamin diphosphate acetaldehydetransferase (decarboxylating), EC 1.2.4.1, 2.2.1.6, 4.1.1.1
   H(+) + H(+) + pyruvate + Thiamine diphosphate <-> CO(2) + 2-Hydroxyethyl-ThPP  (intracellular)
   Genes: CONE_0525 or CONE_0771 or CONE_0772 or CONE_0526 or CONE_0528 or CONE_0680

2. R03270, EC 1.2.4.1
   H(+) + [Dihydrolipoyllysine-residue acetyltransferase] S-acetyldihydrolipoyllysine + Thiamine diphosphate <-> 2-Hydroxyethyl-ThPP + Enzyme N6-(lipoyl)lysine  (intracellular)
   Genes: CONE_0525 or CONE_0526 or CONE_0528 or CONE_0680

3. enzyme N6-(dihydrolipoyl)lysine:NAD+ oxidoreductase, EC 1.8.1.4
   H(+) + NADH(2-) + Enzyme N6-(lipoyl)lysine <-> dihydrolipoylprotein + NAD(+)  (intracellular)
   Genes: CONE_0528 or CONE_0680 or CONE_0681 or CONE_0682 or CONE_0525 or CONE_0526

4. acetyl-CoA:enzyme N6-(dihydrolipoyl)lysine S-acetyltransferase, EC 2.3.1.12
   dihydrolipoylprotein + acetyl-CoA(4-) <-> CoA + [Dihydrolipoyllysine-residue acetyltransferase] S-acetyldihydrolipoyllysine  (intracellular)
   Genes: CONE_0526 or CONE_0525 or CONE_0528 or CONE_0680

5. succinyl-CoA:enzyme N6-(dihydrolipoyl)lysine S-succinyltransferase, EC 2.3.1.61
   dihydrolipoylprotein + succinyl-CoA(5-) <-> CoA + [Dihydrolipoyllysine-residue succinyltransferase] S-succinyldihydrolipoyllysine  (intracellular)
   Genes: CONE_0681 or CONE_0528 or CONE_0680 or CONE_0682

6. R03316, EC 1.2.4.2
   [Dihydrolipoyllysine-residue succinyltransferase] S-succinyldihydrolipoyllysine + Thiamine diphosphate <-> 3-Carboxy-1-hydroxypropyl-ThPP + Enzyme N6-(lipoyl)lysine  (intracellular)
   Genes: CONE_0682 or CONE_0528 or CONE_0680 or CONE_0681

7. R00621, EC 1.2.4.2
   2 H(+) + 2-oxoglutarate + Thiamine diphosphate <-> CO(2) + 3-Carboxy-1-hydroxypropyl-ThPP  (intracellular)
   Genes: CONE_0682 or CONE_0528 or CONE_0680 or CONE_0681

8. pyruvate:ferredoxin 2-oxidoreductase (CoA-acetylating), EC 1.2.7.-, 1.2.7.1
   H(+) + CO(2) + reduced ferredoxin + acetyl-CoA(4-) <-> CoA + oxidized ferredoxin + pyruvate  (intracellular)
   Genes: CONE_0525 or CONE_0526 or CONE_0528 or CONE_0680

9. 2-oxoglutarate:ferredoxin oxidoreductase (decarboxylating), EC 1.2.7.3
   2 H(+) + CO(2) + 2 reduced ferredoxin + succinyl-CoA(5-) <-> CoA + 2 oxidized ferredoxin + 2-oxoglutarate  (intracellular)
   Genes: CONE_0528 or CONE_0680 or CONE_0681 or CONE_0682

10. ATP:oxaloacetate carboxy-lyase (transphosphorylating;phosphoenolpyruvate-forming), EC 4.1.1.49
   CO(2) + ADP + phosphoenolpyruvate <-> ATP + oxaloacetate  (intracellular)
   Genes: CONE_0289

11. GTP:oxaloacetate carboxy-lyase (adding GTP;phosphoenolpyruvate-forming), EC 4.1.1.32
   H(+) + oxaloacetate + GTP <-> CO(2) + GDP(2-) + phosphoenolpyruvate  (intracellular)
   Genes: CONE_0289

12. ITP:oxaloacetate carboxy-lyase (adding ITP; phosphoenolpyruvate-forming), EC 4.1.1.32, 4.1.1.49
   H(+) + CO(2) + phosphoenolpyruvate + IDP <-> ITP(3-) + oxaloacetate  (intracellular)
   Genes: CONE_0289

13. Succinate:CoA ligase (IDP-forming), EC 6.2.1.4
   H(+) + phosphate + IDP + succinyl-CoA(5-) <-> CoA + succinate(2-) + ITP(3-)  (intracellular)
   Genes: CONE_0425 or CONE_0426

14. Succinate:CoA ligase (ADP-forming), EC 6.2.1.4, 6.2.1.5
   ADP + phosphate + succinyl-CoA(5-) <-> CoA + succinate(2-) + ATP  (intracellular)
   Genes: CONE_0425 or CONE_0426

15. Succinate:CoA ligase (GDP-forming), EC 6.2.1.4
   H(+) + CoA + succinate(2-) + GTP <-> GDP(2-) + phosphate + succinyl-CoA(5-)  (intracellular)
   Genes: CONE_0425 or CONE_0426

Subsystem: Citrate cycle (TCA cycle)